One subsystem of Model Exported from COBRA Toolbox (emilpaulitz/PCM), a genome-scale metabolic model of Arabidopsis thaliana: 3 reactions and 1 gene.

1. ATP:L-glutamate 5-phosphotransferase, EC 2.7.2.11
   Adenosine 5-triphosphate + Glutamate + 2 H+, proton => Adenosine 5-diphosphate + L-gamma-glutamyl  (chloroplast)
   Genes: lcl_NC_052352.1_prot_XP_038886603.1_2370

2. L-glutamate-5-semialdehyde:NADP+ 5-oxidoreductase (phosphorylating), EC 1.2.1.41
   NADPH + L-gamma-glutamyl => NADP+ + Orthophosphate + H+, proton + L-glutamic  (chloroplast)
   Genes: lcl_NC_052352.1_prot_XP_038886603.1_2370

3. (spontaneous)
   L-glutamic <=> H2O, water + H+, proton + (S)-1-pyrroline-5-carboxylate  (chloroplast)

Subsystem: MetaCyc:L-proline biosynthesis I (from L-glutamate)